Organism: Bos taurus
Category: Metabolite Pathway / Metabolic
Propagated by homology from SMP0021222

## Summary
A triglyceride (TG, triacylglycerol, TAG, or triacylglyceride) is an ester derived from glycerol and three fatty acids. Triglycerides are the main constituents of body fat in humans and other animals, as well as vegetable fat. They are also present in the blood to enable the bidirectional transference of adipose fat and blood glucose from the liver, and are a major component of human skin oils. (Wikipedia) De novo biosynthesis of triglycerides is also known as the phosphatidic acid pathway, and it is mainly associated with the liver and adipose tissue. All membrane-localized enzymes are coloured dark green in the image. First, dihydroxyacetone phosphate (or glycerone phosphate) from glycolysis is used by the cytosolic enzyme glycerol-3-phosphate dehydrogenase [NAD(+)] to synthesize sn-glycerol 3-phosphate. Second, the mitochondrial outer membrane enzyme glycerol-3-phosphate acyltransferase esterifies an acyl-group to the sn-1 position of sn-glycerol 3-phosphate to form 1-acyl-sn-glycerol 3-phosphate (lysophosphatidic acid or LPA). The next three steps are localized to the endoplasmic reticulum membrane. The enzyme 1-acyl-sn-glycerol-3-phosphate acyltransferase converts LPA into phosphatidic acid (1,2-diacyl-sn-glycerol 3-phosphate) by esterifying an acyl-group to the sn-2 position of the glycerol backbone. Next, magnesium-dependent phosphatidate phosphatase catalyzes the conversion of phosphatidic acid into diacylglycerol. Last, the enzyme diacylglycerol O-acyltransferase synthesizes triacylglycerol from diacylglycerol and a fatty acyl-CoA.

## Proteins
Glycerol-3-phosphate dehydrogenase [NAD(+)], cytoplasmic (GPD1, Q5EA88)

## Metabolites
Arachidonyl-CoA; Coenzyme A; DG(16:1(9Z)/16:0/0:0); Dihydroxyacetone phosphate; Glycerol 3-phosphate; Hydrogen Ion; LysoPA(16:1(9Z)/0:0); NAD; NADH; PA(16:1(9Z)/16:0); Palmitoleyl-CoA; Phosphate; TG(16:1(9Z)/16:0/20:4(5Z,8Z,11Z,14Z)); Water

## Reactions among these elements
1. PA(16:1(9Z)/16:0) + Water => DG(16:1(9Z)/16:0/0:0) + Phosphate; catalyst: Phosphatidate phosphatase
2. DG(16:1(9Z)/16:0/0:0) + Arachidonyl-CoA => TG(16:1(9Z)/16:0/20:4(5Z,8Z,11Z,14Z)) + Coenzyme A; catalyst: Diacylglycerol O-acyltransferase
3. Dihydroxyacetone phosphate + NADH => Glycerol 3-phosphate + NAD; catalyst: Glycerol-3-phosphate dehydrogenase [NAD(+)], cytoplasmic (GPD1)
4. Palmitoleyl-CoA + Glycerol 3-phosphate => Coenzyme A + LysoPA(16:1(9Z)/0:0); catalyst: Glycerol-3-phosphate acyltransferase (GNPAT), glycerol-3-phosphate acyltransferase

## References
PMID 16305752, PMID 16276094, PMID 11860120, PMID 19393038, PMID 11827942, PMID 12077321

Pathway: De Novo Triacylglycerol Biosynthesis TG(16:1(9Z)/16:0/20:4(5Z,8Z,11Z,14Z)) (SMP0154460)